Phenylalanine metabolism in Blautia hydrogenotrophica DSM 10507
Subsystem of . (ModelSEED/MicrobiomeNotebooks), a genome-scale metabolic model of Blautia hydrogenotrophica DSM 10507. It holds 3 reactions and 33 genes.
The model file names no subsystems; reactions are grouped by the subsystem or pathway that their identifiers have in BiGG, VMH, KEGG or MetaCyc, so a group may be only a fragment of its pathway.

1. acetaldehyde:NAD+ oxidoreductase (CoA-acetylating) (rxn00171_c0), EC 1.2.1.10
   NAD + CoA + Acetaldehyde <-> NADH + Acetyl-CoA + H+  (cytosol)
   Genes: CIHHOC_01685 or CIHHOC_00945 or CIHHOC_01685 or CIHHOC_03580 or CIHHOC_03890 or CIHHOC_03965 or CIHHOC_04255 or CIHHOC_04895 or CIHHOC_04915 or CIHHOC_05280 or CIHHOC_05755 or CIHHOC_13020 or CIHHOC_15615 or CIHHOC_15735 or CIHHOC_16445 or CIHHOC_16450

2. 4-hydroxy-2-oxopentanoate pyruvate-lyase (acetaldehyde-forming) (rxn00540_c0), EC 4.1.3.39
   Pyruvate + Acetaldehyde <-> 4-Hydroxy-2-oxovalerate  (cytosol)
   Genes: CIHHOC_00775

3. L-Phenylalanine:2-oxoglutarate aminotransferase (rxn00493_c0), EC 2.6.1.1, 2.6.1.5, 2.6.1.57
   2-Oxoglutarate + L-Phenylalanine <-> L-Glutamate + Phenylpyruvate  (cytosol)
   Genes: CIHHOC_01005 or CIHHOC_01675 or CIHHOC_01870 or CIHHOC_02525 or CIHHOC_03755 or CIHHOC_04335 or CIHHOC_04650 or CIHHOC_05075 or CIHHOC_06890 or CIHHOC_09255 or CIHHOC_11140 or CIHHOC_12720 or CIHHOC_13645 or CIHHOC_01675 or CIHHOC_03755 or CIHHOC_14620 or CIHHOC_01990 or CIHHOC_05815 or CIHHOC_14620 or CIHHOC_16330